Steroid metabolism in Bacteroides ovatus CL02T12C04
Subsystem of AGORA2 Bacteroides ovatus CL02T12C04, a genome-scale metabolic model of Bacteroides ovatus CL02T12C04, version 2.01. It holds 3 reactions and 9 genes.

1. 11-Deoxycorticosterone ketol-isomerase
   11-deoxycorticosterone ⇌ 20-Hydroxy-3-oxopregn-4-en-21-al  (cytosol)
   Genes: WP_004317805.1 or HMPREF1069_RS00175

2. Steryl-Sulfatase, EC 3.1.6.2
   3beta-hydroxyandrost-5-en-17-one 3-sulfate(1-) + H2O → 3beta-hydroxyandrost-5-en-17-one + H+ + sulfate  (cytosol)
   Genes: HMPREF1069_RS21785 or HMPREF1069_RS10135 or HMPREF1069_RS22525 or HMPREF1069_RS10350 or HMPREF1069_RS10130 or HMPREF1069_RS10375
   KEGG R03404; MetaNetX MNXR104605

3. Steryl-Sulfatase, EC 3.1.6.2
   estrone 3-sulfate(1-) + H2O → Estrone cytosol + H+ + sulfate  (cytosol)
   Genes: WP_004303412.1
   MetaNetX MNXR104606